One subsystem of EMBL GEMs Lactobacillus reuteri DSM 20016, a genome-scale metabolic model of Lactobacillus reuteri DSM 20016: 81 reactions and 55 genes.
The model file names no subsystems; reactions are grouped by the subsystem or pathway that their identifiers have in BiGG, VMH, KEGG or MetaCyc, so a group may be only a fragment of its pathway.

1. 5 Methylthio D ribose transport inout via proton symport
   5-Methylthio-D-ribose [extracellular space] + H+ [extracellular space] <=> 5-Methylthio-D-ribose [cytosol] + H+ [cytosol]

2. L arabinitol transport via passive diffusion
   L Arabinitol [extracellular space] <=> L Arabinitol [cytosol]

3. 4 aminobenzoate extracellular to cytosol
   4-Aminobenzoate [extracellular space] <=> 4-Aminobenzoate [cytosol]

4. ARB Dabc
   ATP [cytosol] + H2O [cytosol] + D Arabinose [extracellular space] => ADP [cytosol] + H+ [cytosol] + Phosphate [cytosol] + D Arabinose [cytosol]

5. L-arabinose transport via proton symport
   L-Arabinose [extracellular space] + H+ [extracellular space] <=> L-Arabinose [cytosol] + H+ [cytosol]
   Genes: WP_003669040.1

6. L aspartate reversible transport via proton symport
   L-Aspartate [extracellular space] + H+ [extracellular space] <=> L-Aspartate [cytosol] + H+ [cytosol]
   Genes: WP_003669233.1

7. Calcium efflux  via ABC system, EC 3.6.3, 3.6.3.8
   ATP [cytosol] + Calcium [cytosol] + H2O [cytosol] => ADP [cytosol] + H+ [cytosol] + Phosphate [cytosol] + Calcium [extracellular space]
   Genes: WP_003669048.1

8. Cadmium transport out via ABC system, EC 3.6.3.46
   ATP [cytosol] + Cadmium [cytosol] + H2O [cytosol] => ADP [cytosol] + H+ [cytosol] + Phosphate [cytosol] + Cadmium [extracellular space]
   Genes: WP_003667144.1

9. Cadminum transport out via antiport
   Cadmium [cytosol] + H+ [extracellular space] + Potassium [extracellular space] => H+ [cytosol] + Potassium [cytosol] + Cadmium [extracellular space]
   Genes: WP_003668810.1

10. Oligo-cellulose (6) transport via ABC system
   ATP [cytosol] + H2O [cytosol] + Cellulose (n=6 repeating units) [extracellular space] => ADP [cytosol] + H+ [cytosol] + Phosphate [cytosol] + Cellulose (n=6 repeating units) [cytosol]

11. Choline transport via ABC system
   ATP [cytosol] + H2O [cytosol] + Choline [extracellular space] => ADP [cytosol] + Choline [cytosol] + H+ [cytosol] + Phosphate [cytosol]
   Genes: WP_003667153.1 and WP_003667154.1

12. Cobalt transport via ABC system
   ATP [cytosol] + H2O [cytosol] + Co2+ [extracellular space] => ADP [cytosol] + Co2+ [cytosol] + H+ [cytosol] + Phosphate [cytosol]
   Genes: WP_003668773.1 and WP_003668775.1 and WP_003668776.1

13. COAt
   CoA [extracellular space] <=> CoA [cytosol]

14. Cytosine transport in via proton symport
   Cytosine [extracellular space] + H+ [extracellular space] => Cytosine [cytosol] + H+ [cytosol]
   Genes: WP_003667250.1

15. Diacetyl transport out via proton antiport
   H+ [extracellular space] + Diacetyl [cytosol] => H+ [cytosol] + Diacetyl [extracellular space]

16. D-alanine transport via proton symport
   D-Alanine [extracellular space] + H+ [extracellular space] <=> D-Alanine [cytosol] + H+ [cytosol]
   Genes: WP_003667804.1 or WP_003669656.1

17. Dodecanoate transport via proton symport
   Dodecanoate (n-C12:0) [periplasm] + H+ [periplasm] => Dodecanoate (n-C12:0) [cytosol] + H+ [cytosol]

18. Dextrin transport in via proton symport
   H+ [extracellular space] + Dextrin [extracellular space] => H+ [cytosol] + Dextrin [cytosol]

19. Dipeptide transport via ABC system  cgly
   ATP [cytosol] + H2O [cytosol] + Cys-Gly [extracellular space] => ADP [cytosol] + Cys-Gly [cytosol] + H+ [cytosol] + Phosphate [cytosol]

20. D-serine transport via proton symport
   H+ [extracellular space] + D-Serine [extracellular space] <=> H+ [cytosol] + D-Serine [cytosol]
   Genes: WP_003667804.1 or WP_003669656.1

21. Iron (II) transport via ABC system
   ATP [cytosol] + H2O [cytosol] + Fe2+ [extracellular space] => ADP [cytosol] + Fe2+ [cytosol] + H+ [cytosol] + Phosphate [cytosol]
   Genes: WP_003667934.1 or WP_003669674.1

22. Ferric iron uptake, plasma membrane
   Fe3+ [extracellular space] => Fe3+ [cytosol]

23. D-galactonate transport via proton symport, reversible
   D-Galactonate [extracellular space] + H+ [extracellular space] <=> D-Galactonate [cytosol] + H+ [cytosol]
   Genes: WP_003667944.1

24. D galactose transport in via proton symport
   D-Galactose [extracellular space] + H+ [extracellular space] => D-Galactose [cytosol] + H+ [cytosol]
   Genes: WP_003669040.1

25. D-galacturonate transport via proton symport, reversible
   D-Galacturonate [extracellular space] + H+ [extracellular space] <=> D-Galacturonate [cytosol] + H+ [cytosol]
   Genes: WP_003667944.1 or WP_003668833.1

26. D gluconate transport via proton symport
   H+ [extracellular space] + D Gluconate [extracellular space] => H+ [cytosol] + D Gluconate [cytosol]
   Genes: WP_080502967.1

27. D-gluconate transport via proton symport, reversible
   D-Gluconate [extracellular space] + H+ [extracellular space] <=> D-Gluconate [cytosol] + H+ [cytosol]
   Genes: WP_003667984.1 or WP_003668281.1 or WP_080502967.1

28. D-glucuronate transport via proton symport, reversible
   D-Glucuronate [extracellular space] + H+ [extracellular space] <=> D-Glucuronate [cytosol] + H+ [cytosol]
   Genes: WP_003667944.1 or WP_003668833.1

29. L-glutamine transport via ABC system, EC 3.6.3.21
   ATP [cytosol] + H2O [cytosol] + L-Glutamine [extracellular space] => ADP [cytosol] + L-Glutamine [cytosol] + H+ [cytosol] + Phosphate [cytosol]
   Genes: WP_003664620.1 and WP_003668820.1 and WP_003668822.1 and WP_003669654.1

30. L-glutamate transport via ABC system, EC 3.6.3.21
   ATP [cytosol] + H2O [cytosol] + L-Glutamate [extracellular space] => ADP [cytosol] + L-Glutamate [cytosol] + H+ [cytosol] + Phosphate [cytosol]
   Genes: WP_003668141.1 and WP_003669654.1

31. L glutamate transport via proton symport  reversible
   L-Glutamate [extracellular space] + H+ [extracellular space] <=> L-Glutamate [cytosol] + H+ [cytosol]
   Genes: WP_003669233.1

32. Na+/glutamate symport
   L-Glutamate [extracellular space] + Sodium [extracellular space] => L-Glutamate [cytosol] + Sodium [cytosol]
   Genes: WP_003669233.1

33. Glycine betaine transport via ABC system
   ATP [cytosol] + H2O [cytosol] + Glycine betaine [extracellular space] => ADP [cytosol] + Glycine betaine [cytosol] + H+ [cytosol] + Phosphate [cytosol]
   Genes: WP_003667153.1 and WP_003667154.1

34. Glycine betaine transport via proton symport, reversible
   Glycine betaine [extracellular space] + H+ [extracellular space] <=> Glycine betaine [cytosol] + H+ [cytosol]

35. Glycerol transport via uniport (facilitated diffusion)
   Glycerol [extracellular space] => Glycerol [cytosol]
   Genes: WP_003669206.1

36. Hexadecanoate transport via proton symport
   H+ [periplasm] + Hexadecanoate (n-C16:0) [periplasm] => H+ [cytosol] + Hexadecanoate (n-C16:0) [cytosol]
   Genes: WP_003667233.1

37. L-histidine transport via ABC system, EC 3.6.3.21
   ATP [cytosol] + H2O [cytosol] + L-Histidine [extracellular space] => ADP [cytosol] + H+ [cytosol] + L-Histidine [cytosol] + Phosphate [cytosol]

38. L histidine reversible transport via proton symport
   H+ [extracellular space] + L-Histidine [extracellular space] <=> H+ [cytosol] + L-Histidine [cytosol]
   Genes: WP_003667060.1

39. Indoleacetaldehyde transport  extracellular
   Indole 3 acetaldehyde [cytosol] <=> Indole 3 acetaldehyde [extracellular space]

40. L isoleucine reversible transport via proton symport
   H+ [extracellular space] + L-Isoleucine [extracellular space] <=> H+ [cytosol] + L-Isoleucine [cytosol]
   Genes: WP_003669085.1 or (WP_003669460.1 and WP_003669463.1)

41. Potassium transport via uniport (facilitated diffusion)
   Potassium [extracellular space] => Potassium [cytosol]
   Genes: WP_011953459.1

42. L leucine reversible transport via proton symport
   H+ [extracellular space] + L-Leucine [extracellular space] <=> H+ [cytosol] + L-Leucine [cytosol]
   Genes: WP_003669085.1 or (WP_003669460.1 and WP_003669463.1)

43. MALTHPabc
   ATP [cytosol] + H2O [cytosol] + Maltoheptaose [extracellular space] => ADP [cytosol] + H+ [cytosol] + Maltoheptaose [cytosol] + Phosphate [cytosol]

44. MAN1P transport inout via proton symport
   H+ [extracellular space] + D-Mannose 1-phosphate [extracellular space] <=> H+ [cytosol] + D-Mannose 1-phosphate [cytosol]

45. L-methionine transport via ABC system
   ATP [cytosol] + H2O [cytosol] + L-Methionine [extracellular space] => ADP [cytosol] + H+ [cytosol] + L-Methionine [cytosol] + Phosphate [cytosol]
   Genes: (WP_003667163.1 and WP_003667164.1 and WP_003668431.1) or (WP_003667163.1 and WP_003667164.1 and WP_011953549.1)

46. L methionine S oxide transport via ABC system
   ATP [cytosol] + H2O [cytosol] + L Methionine S oxide [extracellular space] => ADP [cytosol] + H+ [cytosol] + Phosphate [cytosol] + L Methionine S oxide [cytosol]
   Genes: WP_003667163.1 and WP_003667164.1 and WP_011953549.1

47. L methionine R oxide transport via ABC system
   ATP [cytosol] + H2O [cytosol] + L methionine R oxide [extracellular space] => ADP [cytosol] + H+ [cytosol] + Phosphate [cytosol] + L methionine R oxide [cytosol]
   Genes: WP_003667163.1 and WP_003667164.1 and WP_011953549.1

48. Magnesium transport via ABC system, EC 3.6.3.2
   ATP [cytosol] + H2O [cytosol] + Magnesium [extracellular space] => ADP [cytosol] + H+ [cytosol] + Magnesium [cytosol] + Phosphate [cytosol]
   Genes: WP_003665048.1

49. Manganese transport in via proton symport
   H+ [extracellular space] + Mn2+ [extracellular space] => H+ [cytosol] + Mn2+ [cytosol]
   Genes: WP_011953597.1

50. Methanesulfonate transport via ABC system
   ATP [cytosol] + H2O [cytosol] + Methanesulfonate [extracellular space] => ADP [cytosol] + H+ [cytosol] + Methanesulfonate [cytosol] + Phosphate [cytosol]

51. Sodium proton antiporter (H:NA is 2)
   Sodium [cytosol] + 2 H+ [extracellular space] => 2 H+ [cytosol] + Sodium [extracellular space]
   Genes: WP_003669071.1

52. Octadecanoate transport via proton symport
   H+ [periplasm] + Octadecanoate (n-C18:0) [periplasm] => H+ [cytosol] + Octadecanoate (n-C18:0) [cytosol]

53. Octadecenoate transport via proton symport
   H+ [periplasm] + Octadecenoate (n-C18:1) [periplasm] => H+ [cytosol] + Octadecenoate (n-C18:1) [cytosol]

54. Pdima translocase
   Phthiocerol dimycocerosate A (Mtb) [cytosol] => Phthiocerol dimycocerosate A (Mtb) [extracellular space]

55. L phenylalanine reversible transport via proton symport
   H+ [extracellular space] + L-Phenylalanine [extracellular space] <=> H+ [cytosol] + L-Phenylalanine [cytosol]

56. Phosphate transport via ABC system, EC 3.6.3.27
   ATP [cytosol] + H2O [cytosol] + Phosphate [extracellular space] => ADP [cytosol] + H+ [cytosol] + 2 Phosphate [cytosol]
   Genes: WP_011953546.1

57. L-proline transport via ABC system
   ATP [cytosol] + H2O [cytosol] + L-Proline [extracellular space] => ADP [cytosol] + H+ [cytosol] + Phosphate [cytosol] + L-Proline [cytosol]
   Genes: WP_003667153.1 and WP_003667154.1

58. O Phospho L serine transport in via proton symport
   H+ [extracellular space] + O-Phospho-L-serine [extracellular space] <=> H+ [cytosol] + O-Phospho-L-serine [cytosol]

59. Raffinose transport in via proton symport
   H+ [extracellular space] + Raffinose [extracellular space] => H+ [cytosol] + Raffinose [cytosol]

60. D-ribose transport via ABC system, EC 3.6.3.17
   ATP [cytosol] + H2O [cytosol] + D-Ribose [extracellular space] => ADP [cytosol] + H+ [cytosol] + Phosphate [cytosol] + D-Ribose [cytosol]
   Genes: WP_003667492.1 and WP_003667507.1

61. Riboflavin transport in via proton symport
   H+ [extracellular space] + Riboflavin [extracellular space] => H+ [cytosol] + Riboflavin [cytosol]
   Genes: WP_003668111.1

62. L serine reversible transport via proton symport
   H+ [extracellular space] + L-Serine [extracellular space] <=> H+ [cytosol] + L-Serine [cytosol]
   Genes: WP_003667804.1 or WP_003669656.1

63. SKMt2
   H+ [extracellular space] + Shikimate [extracellular space] <=> H+ [cytosol] + Shikimate [cytosol]
   Genes: WP_003667120.1

64. Spermidine transport via ABC system, EC 3.6.3.31
   ATP [cytosol] + H2O [cytosol] + Spermidine [extracellular space] => ADP [cytosol] + H+ [cytosol] + Phosphate [cytosol] + Spermidine [cytosol]
   Genes: WP_003669042.1 and WP_003669043.1 and WP_003669044.1 and WP_011953564.1

65. Sulfur diffusion
   Sulfur [extracellular space] <=> Sulfur [cytosol]
   Genes: none (spontaneous)

66. Sulfate transport via ABC system, EC 3.6.3.25
   ATP [cytosol] + H2O [cytosol] + Sulfate [extracellular space] => ADP [cytosol] + H+ [cytosol] + Phosphate [cytosol] + Sulfate [cytosol]

67. Thymine transport inout via proton symport
   H+ [extracellular space] + Thymine [extracellular space] <=> H+ [cytosol] + Thymine [cytosol]

68. L threonine reversible transport via proton symport
   H+ [extracellular space] + L-Threonine [extracellular space] <=> H+ [cytosol] + L-Threonine [cytosol]

69. L tryptophan reversible transport via proton symport
   H+ [extracellular space] + L-Tryptophan [extracellular space] <=> H+ [cytosol] + L-Tryptophan [cytosol]

70. Tetradecanoate transport via proton symport
   H+ [periplasm] + Tetradecanoate (n-C14:0) [periplasm] => H+ [cytosol] + Tetradecanoate (n-C14:0) [cytosol]

71. Trithionate transport
   Trithionate [extracellular space] => Trithionate [periplasm]

72. L tyrosine reversible transport via proton symport
   H+ [extracellular space] + L-Tyrosine [extracellular space] <=> H+ [cytosol] + L-Tyrosine [cytosol]

73. Uracil transport in via proton symport
   H+ [extracellular space] + Uracil [extracellular space] => H+ [cytosol] + Uracil [cytosol]
   Genes: WP_003667558.1

74. Urate permease
   H+ [extracellular space] + Urate [extracellular space] <=> H+ [cytosol] + Urate [cytosol]
   Genes: WP_003669313.1

75. L valine reversible transport via proton symport
   H+ [extracellular space] + L-Valine [extracellular space] <=> H+ [cytosol] + L-Valine [cytosol]
   Genes: WP_003669085.1 or (WP_003669460.1 and WP_003669463.1)

76. Xanthine transport in via proton symport
   H+ [extracellular space] + Xanthine [extracellular space] => H+ [cytosol] + Xanthine [cytosol]
   Genes: WP_003669313.1

77. D-xylose transport in via proton symport
   H+ [extracellular space] + D-Xylose [extracellular space] => H+ [cytosol] + D-Xylose [cytosol]
   Genes: WP_003667571.1 or WP_003669040.1

78. Copper transport via ABC system, EC 3.6.3.4
   ATP [cytosol] + H2O [cytosol] + Cu2+ [extracellular space] => ADP [cytosol] + Cu2+ [cytosol] + H+ [cytosol] + Phosphate [cytosol]

79. Copper export via ATPase, EC 3.6.3.4
   ATP [cytosol] + Cu2+ [cytosol] + H2O [cytosol] => ADP [cytosol] + H+ [cytosol] + Phosphate [cytosol] + Cu2+ [extracellular space]
   Genes: WP_003667521.1

80. Zinc transport out via antiport
   Zinc [cytosol] + H+ [extracellular space] + Potassium [extracellular space] => H+ [cytosol] + Potassium [cytosol] + Zinc [extracellular space]
   Genes: WP_003668810.1

81. Zinc transport via ABC system, EC 3.6.3.5
   ATP [cytosol] + H2O [cytosol] + Zinc [extracellular space] => ADP [cytosol] + H+ [cytosol] + Phosphate [cytosol] + Zinc [cytosol]
   Genes: WP_003667189.1 and WP_003667191.1 and WP_003669078.1

Genes: WP_003669040.1, WP_003669233.1, WP_003669048.1, WP_003667144.1, WP_003668810.1, WP_003667153.1, WP_003667154.1, WP_003668773.1, WP_003668775.1, WP_003668776.1, WP_003667250.1, WP_003667521.1, WP_003667804.1, WP_003669656.1, WP_003667934.1, WP_003669674.1, WP_003667944.1, WP_003668833.1, WP_080502967.1, WP_003667984.1, WP_003668281.1, WP_003664620.1, WP_003668820.1, WP_003668822.1, WP_003669654.1, WP_003668141.1, WP_003669206.1, WP_003667233.1, WP_003667060.1, WP_003669085.1, WP_003669460.1, WP_003669463.1, WP_011953459.1, WP_003667163.1, WP_003667164.1, WP_003668431.1, WP_011953549.1, WP_003665048.1, WP_011953597.1, WP_003669071.1, WP_011953546.1, WP_003667492.1, WP_003667507.1, WP_003668111.1, WP_003667120.1, WP_003669042.1, WP_003669043.1, WP_003669044.1, WP_011953564.1, WP_003667558.1, WP_003669313.1, WP_003667571.1, WP_003667189.1, WP_003667191.1, WP_003669078.1

Subsystem: Transport